One subsystem of Fischerella-sp-NIES-3754 (paromita98/RECONSTRUCTION-OF-GENOME-SCALE-METABOLIC-MODEL), a genome-scale metabolic model of an organism or community that the file does not name: 5 reactions and 3 genes.

- ATP + CoA + Propionate => PPi + H+ + AMP + Propionyl-CoA in the cytosol. Propanoate:CoA ligase (AMP-forming) (EC 6.2.1.17), encoded by NZ_AP017305_1_3701636_3703501.
- H2O + Oxaloacetate + Propionyl-CoA => H+ + CoA + 2-Methylcitrate in the cytosol. propanoyl-CoA:oxaloacetate C-propanoyltransferase (thioester-hydrolysing, 1-carboxyethyl-forming) (EC 2.3.3.5, 4.1.3.31), encoded by NZ_AP017305_1_3437425_3436340.
- ATP + Propionate => PPi + Propionyladenylate in the cytosol. ATP:propanoate adenylyltransferase (EC 6.2.1.17), encoded by NZ_AP017305_1_3701636_3703501.
- CoA + Propionyladenylate => H+ + AMP + Propionyl-CoA in the cytosol. Propionyladenylate:CoA propionyltransferase (EC 6.2.1.17), encoded by NZ_AP017305_1_3701636_3703501.
- Methylisocitrate <=> H2O + cis-2-Methylaconitate in the cytosol. (2S,3R)-3-Hydroxybutane-1,2,3-tricarboxylate hydro-lyase (EC 4.2.1.99), encoded by NZ_AP017305_1_3653534_3656254.

Genes: NZ_AP017305_1_3701636_3703501, NZ_AP017305_1_3437425_3436340, NZ_AP017305_1_3653534_3656254

Subsystem: 2-methylcitrate cycle I